DNA replication - Paenibacillus sp. YPG26
KEGG pathway payg03030
Organism: Paenibacillus sp. YPG26 (Prokaryotes > Bacteria > Bacilli > Paenibacillus)
Genes are placed on KEGG's reference pathway by orthology. The organism may not use every step.
Only part of this genome's gene assignments is listed here.
Class: Genetic Information Processing > Replication and repair

[Genes]
  ligA (LDO05_16300): DNA ligase (NAD+) [K01972; EC 6.5.1.2]
  dnaB (LDO05_18690): replicative DNA helicase [K02314; EC 5.6.2.3]
  dnaG (LDO05_06730): DNA primase [K02316; EC 2.7.7.101]
  polA (LDO05_13685): DNA polymerase I [K02335; EC 2.7.7.7]
  dnaN (LDO05_00010): DNA polymerase III subunit beta [K02338; EC 2.7.7.7]
  holB (LDO05_00100): DNA polymerase III subunit delta' [K02341; EC 2.7.7.7]
  dnaX (LDO05_00880): DNA polymerase III subunit gamma/tau [K02343; EC 2.7.7.7]
  ssb (LDO05_18755): single-strand DNA-binding protein [K03111]
